A KEGG organism pathway
Organism: Streptococcus agalactiae 2-22 (serotype Ib) (Prokaryotes > Bacteria > Bacilli > Streptococcus)
Projected from a reference pathway through KEGG orthologs, so not all of it need apply to this organism.

## Reactions
  Catechol => 2-Hydroxymuconate semialdehyde. Catechol + Oxygen <=> 2-Hydroxymuconate semialdehyde (R00816, EC 1.13.11.2). Catalysed by catechol 2,3-dioxygenase: GBS222_1687.
  2-Hydroxymuconate <=> gamma-Oxalocrotonate (R03966, EC 5.3.2.6). Catalysed by 4-oxalocrotonate tautomerase: GBS222_0903.
  Acetaldehyde => Acetyl-CoA. Acetaldehyde + CoA + NAD+ <=> Acetyl-CoA + NADH + H+ (R00228, EC 1.2.1.10). Catalysed by acetaldehyde dehydrogenase / alcohol dehydrogenase: GBS222_0204.
  4-Methylcatechol => 2-Hydroxy-5-methyl-cis,cis-muconic semialdehyde. 4-Methylcatechol + Oxygen <=> 2-Hydroxy-5-methyl-cis,cis-muconic semialdehyde (R05295, EC 1.13.11.2). Catalysed by catechol 2,3-dioxygenase: GBS222_1687.
  2-Hydroxy-5-methyl-cis,cis-muconate <=> 2-Oxo-5-methyl-cis-muconate (R05389, EC 5.3.2.6). Catalysed by 4-oxalocrotonate tautomerase: GBS222_0903.
  2-Carboxy-2,5-dihydro-5-oxofuran-2-acetate => 2-Oxo-2,3-dihydrofuran-5-acetate. 2-Carboxy-2,5-dihydro-5-oxofuran-2-acetate <=> 2-Oxo-2,3-dihydrofuran-5-acetate + CO2 (R03470, EC 4.1.1.44). Catalysed by 4-carboxymuconolactone decarboxylase: GBS222_0386.
  2,3-Dihydroxytoluene => 2-Hydroxy-6-keto-2,4-heptadienoate. 2,3-Dihydroxytoluene + Oxygen <=> 2-Hydroxy-6-keto-2,4-heptadienoate (R04089, EC 1.13.11.2). Catalysed by catechol 2,3-dioxygenase: GBS222_1687.
  3-Vinylcatechol => 2-Hydroxy-6-oxoocta-2,4,7-trienoate. 3-Vinylcatechol + Oxygen <=> 2-Hydroxy-6-oxoocta-2,4,7-trienoate (R05404, EC 1.13.11.2). Catalysed by catechol 2,3-dioxygenase: GBS222_1687.
  1-Hydroxymethylnaphthalene => 1-Naphthaldehyde. 1-Hydroxymethylnaphthalene + NAD+ <=> 1-Naphthaldehyde + NADH + H+ (R06917, EC 1.1.1.1). Catalysed by acetaldehyde dehydrogenase / alcohol dehydrogenase: GBS222_0204.
  (2-Naphthyl)methanol => 2-Naphthaldehyde. (2-Naphthyl)methanol + NAD+ <=> 2-Naphthaldehyde + NADH + H+ (R06927, EC 1.1.1.1). Catalysed by acetaldehyde dehydrogenase / alcohol dehydrogenase: GBS222_0204.

This pathway is Degradation of aromatic compounds - Streptococcus agalactiae 2-22 (serotype Ib).
KEGG pathway sagl01220
Class: Pathway map

Microorganisms are known to be capable of degrading diverse chemical substances including man-made chemicals in the environment that are mostly aromatic compounds. This diagram illustrates combination patterns of reaction modules for biodegradation of aromatic compounds, consisting of three main types of ring dihydroxylation modules, followed by meta- or ortho-cleavage modules, together with an optional preprocessing module for converting methyl group to carboxyl group on the aromatic ring.
